Cardiolipin Biosynthesis CL(18:0/18:4(6Z,9Z,12Z,15Z)/16:0/18:4(6Z,9Z,12Z,15Z)) (SMP0212814)

Organism: Homo sapiens
Category: Metabolite Pathway / Metabolic

Reactions among these elements
1. Dihydroxyacetone phosphate + NADH => Glycerol 3-phosphate + NAD; catalysed by Glycerol-3-phosphate dehydrogenase [NAD(+)], cytoplasmic (GPD1)
2. LysoPA(18:0/0:0) + Stearidonoyl-CoA => Coenzyme A + PA(18:0/18:4(6Z,9Z,12Z,15Z)); catalysed by 1-Acyl-sn-glycerol-3-phosphate acyltransferase epsilon

Proteins
Glycerol-3-phosphate dehydrogenase [NAD(+)], cytoplasmic (GPD1, P21695); 1-Acyl-sn-glycerol-3-phosphate acyltransferase epsilon (AGPAT5, Q9NUQ2); Phosphatidate cytidylyltransferase 2 (CDS2, O95674); CDP-diacylglycerol--glycerol-3-phosphate 3-phosphatidyltransferase, mitochondrial (PGS1, Q32NB8); Phosphatidylglycerophosphatase and protein-tyrosine phosphatase 1 (PTPMT1, Q8WUK0); Cardiolipin synthase (CRLS1, Q9UJA2); Glycerol-3-phosphate acyltransferase

Genes in the diagram
GPAM

Metabolites
Coenzyme A; Cytidine monophosphate; Cytidine triphosphate; Dihydroxyacetone phosphate; Glycerol 3-phosphate; Heptadecanoyl-CoA; Hydrogen Ion; LysoPA(18:0/0:0); NAD; NADH; PA(18:0/18:4(6Z,9Z,12Z,15Z)); PG(16:0/16:0); Phosphate; Pyrophosphate; Stearidonoyl-CoA; Water

Description
Cardiolipin (CL) is an important component of the inner mitochondrial membrane where it constitutes about 20% of the total lipid composition. It is essential for the optimal function of numerous enzymes that are involved in mitochondrial energy metabolism (Wikipedia). Cardiolipin biosynthesis occurs mainly in the mitochondria, but there also exists an alternative synthesis route for CDP-diacylglycerol that takes place in the endoplasmic reticulum. This second route may supplement this pathway. All membrane-localized enzymes are coloured dark green in the image. First, dihydroxyacetone phosphate (or glycerone phosphate) from glycolysis is used by the cytosolic enzyme glycerol-3-phosphate dehydrogenase [NAD(+)] to synthesize sn-glycerol 3-phosphate. Second, the mitochondrial outer membrane enzyme glycerol-3-phosphate acyltransferase esterifies an acyl-group to the sn-1 position of sn-glycerol 3-phosphate to form 1-acyl-sn-glycerol 3-phosphate (lysophosphatidic acid or LPA). Third, the enzyme 1-acyl-sn-glycerol-3-phosphate acyltransferase converts LPA into phosphatidic acid (PA or 1,2-diacyl-sn-glycerol 3-phosphate) by esterifying an acyl-group to the sn-2 position of the glycerol backbone. PA is then transferred to the inner mitochondrial membrane to continue cardiolipin synthesis. Fourth, magnesium-dependent phosphatidate cytidylyltransferase catalyzes the conversion of PA into CDP-diacylglycerol. Fifth, CDP-diacylglycerol--glycerol-3-phosphate 3-phosphatidyltransferase synthesizes phosphatidylglycerophosphate (PGP). Sixth, phosphatidylglycerophosphatase and protein-tyrosine phosphatase dephosphorylates PGP to form phosphatidylglycerol (PG). Last, cardiolipin synthase catalyzes the synthesis of cardiolipin by transferring a phosphatidyl group from a second CDP-diacylglycerol to PG. It requires a divalent metal cation cofactor.

References
PMID 16678169, PMID 21173190, PMID 22409430, PMID 16460752, PMID 24549054, PMID 7772607, PMID 14702039, PMID 17974005